28035.9 (emmamglass/PATHGENN): Drug metabolism - other enzymes
Organism: Staphylococcus lugdunensis
10 reactions and 11 genes.
The model file names no subsystems; reactions are grouped by the subsystem or pathway that their identifiers have in BiGG, VMH, KEGG or MetaCyc, so a group may be only a fragment of its pathway.
Gene identifiers with a prefix, such as slg:SLGD_02398, appear to be sequence matches in KEGG and can belong to other species.

- PRPP + 6-Methylmercaptopurine <=> 6-Methylthioinosine-5'-monophosphate + PPi + H+ in the cytosol. 6-Methylthiopurine 5'-Monophosphate Ribonucleotide:Diphosphate Phospho-D-Ribosyltransferase (EC 2.4.2.8), encoded by slg:SLGD_02398.
- Mercaptopurine + PRPP <=> 6-Thioinosine 5'-monophosphate + PPi + H+ in the cytosol. 6-Thioinosine 5'-Monophosphate:Diphosphate Phospho-D-Ribosyltransferase (EC 2.4.2.8), encoded by slg:SLGD_02398.
- H2O + NAD + 6-Thioinosine 5'-monophosphate <=> 6-Thioxanthine 5'-monophosphate + NADH + H+ in the cytosol. 6-thioinosine 5'-monophosphate:NAD+ oxidoreductase (EC 1.1.1.205), encoded by cau:Caur_0616 or bun:Bun01g_01770 or slg:SLGD_02472.
- 6-Thioxanthine 5'-monophosphate + H2O + ATP + L-Glutamine <=> 6-Thioguanosine monophosphate + PPi + AMP + L-Glutamate + 3 H+ in the cytosol. 6-Thioxanthine 5'-Monophosphate:L-Glutamine Amido-Ligase (Amp-Forming) (EC 6.3.5.2), encoded by slg:SLGD_02471 or lsz:JCM16776_0247 or oai:OLEAN_C07390.
- Thioguanine + PRPP <=> 6-Thioguanosine monophosphate + PPi + H+ in the cytosol. 6-Thioguanosine Monophosphate:Diphosphate Phospho-D-Ribosyltransferase (EC 2.4.2.8), encoded by slg:SLGD_02398.
- Floxuridine + ATP <=> 5-Fluorodeoxyuridine monophosphate + ADP + H+ in the cytosol. ATP:5-fluorodeoxyuridine 5'-phosphotransferase (EC 2.7.1.21), encoded by slg:SLGD_00905.
- 5'-Deoxy-5-fluorocytidine + H2O + H+ <=> Doxifluridine + NH3 in the cytosol. 5'-deoxy-5-fluorocytidine aminohydrolase (EC 3.5.4.5), encoded by slg:SLGD_01347.
- Acetylhydrazine + Acetyl-CoA => Diacetylhydrazine + CoA in the cytosol. acetyl-CoA:acetylhydrazine N-acetyltransferase (EC 2.3.1.5), encoded by pbj:VN24_21995.
- Isoniazid + Acetyl-CoA => N-Acetylisoniazid + CoA in the cytosol. acetyl-CoA: isoniazid N-acetyltransferase (EC 2.3.1.5), encoded by pbj:VN24_21995.
- 5-Fluorouridine + ATP <=> 5-Fluorouridine monophosphate + ADP + H+ in the cytosol. ATP:5-fluorouridine 5'-phosphotransferase (EC 2.7.1.48), encoded by slg:SLGD_01308.

Genes: slg:SLGD_02398, slg:SLGD_00905, slg:SLGD_02471, lsz:JCM16776_0247, oai:OLEAN_C07390, cau:Caur_0616, bun:Bun01g_01770, slg:SLGD_02472, slg:SLGD_01347, pbj:VN24_21995, slg:SLGD_01308